# Cardiolipin Biosynthesis CL(20:2(11Z,14Z)/20:3(11Z,14Z,17Z)/20:2(11Z,14Z)/18:0) (SMP0332896)

Organism: Mus musculus
Category: Metabolite Pathway / Metabolic

## Description
Cardiolipin (CL) is an important component of the inner mitochondrial membrane where it constitutes about 20% of the total lipid composition. It is essential for the optimal function of numerous enzymes that are involved in mitochondrial energy metabolism (Wikipedia). Cardiolipin biosynthesis occurs mainly in the mitochondria, but there also exists an alternative synthesis route for CDP-diacylglycerol that takes place in the endoplasmic reticulum. This second route may supplement this pathway. All membrane-localized enzymes are coloured dark green in the image. First, dihydroxyacetone phosphate (or glycerone phosphate) from glycolysis is used by the cytosolic enzyme glycerol-3-phosphate dehydrogenase [NAD(+)] to synthesize sn-glycerol 3-phosphate. Second, the mitochondrial outer membrane enzyme glycerol-3-phosphate acyltransferase esterifies an acyl-group to the sn-1 position of sn-glycerol 3-phosphate to form 1-acyl-sn-glycerol 3-phosphate (lysophosphatidic acid or LPA). Third, the enzyme 1-acyl-sn-glycerol-3-phosphate acyltransferase converts LPA into phosphatidic acid (PA or 1,2-diacyl-sn-glycerol 3-phosphate) by esterifying an acyl-group to the sn-2 position of the glycerol backbone. PA is then transferred to the inner mitochondrial membrane to continue cardiolipin synthesis. Fourth, magnesium-dependent phosphatidate cytidylyltransferase catalyzes the conversion of PA into CDP-diacylglycerol. Fifth, CDP-diacylglycerol--glycerol-3-phosphate 3-phosphatidyltransferase synthesizes phosphatidylglycerophosphate (PGP). Sixth, phosphatidylglycerophosphatase and protein-tyrosine phosphatase dephosphorylates PGP to form phosphatidylglycerol (PG). Last, cardiolipin synthase catalyzes the synthesis of cardiolipin by transferring a phosphatidyl group from a second CDP-diacylglycerol to PG. It requires a divalent metal cation cofactor.

## References
PMID 3027100, PMID 3755721, PMID 3015943, PMID 1721057, PMID 16682971, PMID 16141072